Porphyrin and chlorophyll metabolism in an organism or community that the file does not name
Subsystem of BOFsensitivity_HTf1 (jdtibochab/sensitivityAnalysis), a genome-scale metabolic model of an organism or community that the file does not name. It holds 50 reactions and 32 genes.

1. biliverdin reductase (nad(p)h), EC 1.3.1.24
   Biliverdin + H+ + NADPH → Bilirubin + NADP+  (chloroplast)
   KEGG R02393
   Note: No references. Predicted to be in the chloroplast based on homology model and subcellular prediction methods. Gene match with C. variabilis. Reaction from C. reinhardtii.

2. chlorophyllase, EC 3.1.1.14
   Chlorophyll a + H2O → Chlorophyllide a + Phytol  (chloroplast)
   Genes: maker_Scaffold_247-augustus-gene-0.94
   KEGG R05618
   Note: Böger characterized chlorophyllase in Chlorella vulgaris Beijerinck. Predicted to be in the chloroplast based on homology model and literature. Gene match with C. variabilis. Reaction from C. reinhardtii.

3. chlorophyllide a demetalase
   Chlorophyllide a ⇌ Magnesium + Pheophorbide a  (chloroplast)

4. Mg-protoporphyrin IX magnesium-lyase, EC 6.6.1.1
   ATP + H2O + Magnesium + Protoporphyrin IX → ADP + H+ + Magnesium protoporphyrin IX + Phosphate  (chloroplast)
   Genes: (genemark_Scaffold_1402-abinit-gene-0.4 and maker_Scaffold_325-augustus-gene-0.210 and maker_Scaffold_1369-augustus-gene-0.47) or (genemark_Scaffold_1402-abinit-gene-0.4 and maker_Scaffold_325-augustus-gene-0.210 and maker_Scaffold_97-augustus-gene-0.123)
   KEGG R03877
   Note: Kadish et. al indicates that Chlorella vulgaris has magnesium chelatase. Predicted to be in the chloroplast based on homology model, literature, and subcellular prediction methods. Gene match with C. variabilis. Reaction from C. reinhardtii.

5. S-adenosyl-L-methionine:Mg-protoporphyrin IX methyltransferase, EC 2.1.1.11
   S-Adenosyl-L-methionine + Magnesium protoporphyrin IX ⇌ S-Adenosyl-L-homocysteine + H+ + Magnesium protoporphyrin IX monomethyl ester  (chloroplast)
   Genes: maker_Scaffold_1107-augustus-gene-0.46
   KEGG R04237
   Note: Kadish et. al indicates that Chlorella vulgaris has magnesium-protoporphyrin IX methyltransferase. Predicted to be in the chloroplast based on homology model, literature, and subcellular prediction methods. Gene match with C. variabilis. Reaction from C. reinhardtii.

6. Mg-protoporphyrin IX monomethyl ester (oxidative) cyclase I, EC 1.14.13.81
   H+ + Magnesium protoporphyrin IX monomethyl ester + NADPH + O2 → H2O + 13(1)-Hydroxy-magnesium-protoporphyrin IX 13-monomethyl ester + NADP+  (chloroplast)
   Genes: maker_Scaffold_299-augustus-gene-0.34
   KEGG R06265
   Note: Kadish et. al indicates that Chlorella vulgaris has magnesium-protoporphyrin IX monomethyl ester cyclase. Predicted to be in the chloroplast based on homology model, literature, and subcellular prediction methods. Gene match with C. variabilis. Reaction from C. reinhardtii.

7. Mg-protoporphyrin IX monomethyl ester (oxidative) cyclase II, EC 1.14.13.81
   2 H+ + 13(1)-Hydroxy-magnesium-protoporphyrin IX 13-monomethyl ester + NADPH + O2 → 2 H2O + NADP+ + 13(1)-Oxo-magnesium-protoporphyrin IX 13-monomethyl ester  (chloroplast)
   Genes: maker_Scaffold_299-augustus-gene-0.34
   KEGG R06266
   Note: Kadish et. al indicates that Chlorella vulgaris has magnesium-protoporphyrin IX monomethyl ester cyclase. Predicted to be in the chloroplast based on homology model, literature, and subcellular prediction methods. Gene match with C. variabilis. Reaction from C. reinhardtii.

8. Mg-protoporphyrin IX monomethyl ester (oxidative) cyclase III, EC 1.14.13.81
   NADPH + O2 + 13(1)-Oxo-magnesium-protoporphyrin IX 13-monomethyl ester → Divinylprotochlorophyllide a + 2 H2O + NADP+  (chloroplast)
   Genes: maker_Scaffold_299-augustus-gene-0.34
   KEGG R06267
   Note: Kadish et. al indicates that Chlorella vulgaris has magnesium-protoporphyrin IX monomethyl ester cyclase. Predicted to be in the chloroplast based on homology model, literature, and subcellular prediction methods. Gene match with C. variabilis. Reaction from C. reinhardtii.

9. divinylprotochlorophyllide oxidoreductase (light-dependent, 450 nm), EC 1.3.1.33
   Divinylprotochlorophyllide a + H+ + NADPH + photon (417 to 472 nm, indigo/blue) → Divinyl chlorophyllide a + NADP+  (chloroplast)
   Genes: augustus_masked_Scaffold_667-abinit-gene-0.2
   KEGG R06286
   Note: No references. Predicted to be in the chloroplast based on homology model. Gene match with C. variabilis. Reaction from C. reinhardtii.

10. divinyl chlorophyllide vinyl-reductase, EC 1.3.1.75
   Divinyl chlorophyllide a + H+ + NADPH ⇌ Chlorophyllide a + NADP+  (chloroplast)
   Genes: maker_Scaffold_2030-augustus-gene-0.15
   KEGG R06272
   Note: No references. Predicted to be in the chloroplast based on homology model. Gene match with C. variabilis. Reaction from C. reinhardtii.

11. chlorophyllide a oxidase, EC 1.13.12.14
   Chlorophyllide a + O2 ⇌ Chlorophyllide b + H2O  (chloroplast)
   Genes: augustus_masked_Scaffold_182-abinit-gene-0.11
   KEGG R08585
   Note: Schneegurt and Beale discovered this pathway using O-18 labelling. Predicted to be in the chloroplast based on homology model, subcellular prediction, and literature. Gene match with C. variabilis. Reaction from KEGG.

12. divinylprotochlorophyllide oxidoreductase (light-dependent, 648 nm), EC 1.3.1.33
   Divinylprotochlorophyllide a + H+ + NADPH + photon (608 to 666 nm, orange/red) → Divinyl chlorophyllide a + NADP+  (chloroplast)
   Genes: augustus_masked_Scaffold_667-abinit-gene-0.2
   KEGG R06286
   Note: No references. Predicted to be in the chloroplast based on homology model. Gene match with C. variabilis. Reaction from C. reinhardtii.

13. divinylprotochlorophyllide vinyl-reductase, EC 1.3.1.75
   Divinylprotochlorophyllide a + H+ + NADPH ⇌ NADP+ + Protochlorophyllide a  (chloroplast)
   Genes: maker_Scaffold_2030-augustus-gene-0.15
   KEGG R06896
   Note: No references. Predicted to be in the chloroplast based on homology model. Gene match with C. variabilis. Reaction from C. reinhardtii.

14. protochlorophyllide oxidoreductase (light-dependent, 450 nm), EC 1.3.1.33
   H+ + NADPH + Protochlorophyllide a + photon (417 to 472 nm, indigo/blue) → Chlorophyllide a + NADP+  (chloroplast)
   Genes: augustus_masked_Scaffold_667-abinit-gene-0.2
   KEGG R03845
   Note: Kadish et al. characterized protochlorophyllide oxidoreductase in Chlorella vulgaris and many other photosynthetic organisms. Predicted to be in the chloroplast based on homology model, literature, and subcellular prediction methods. Gene match with C. variabilis. Reaction from C. reinhardtii.

15. protochlorophyllide oxidoreductase (light-dependent, 648 nm), EC 1.3.1.33
   H+ + NADPH + Protochlorophyllide a + photon (608 to 666 nm, orange/red) → Chlorophyllide a + NADP+  (chloroplast)
   Genes: augustus_masked_Scaffold_667-abinit-gene-0.2
   KEGG R03845
   Note: Kadish et al. characterized protochlorophyllide oxidoreductase in Chlorella vulgaris and many other photosynthetic organisms. Predicted to be in the chloroplast based on homology model, literature, and subcellular prediction methods. Gene match with C. variabilis. Reaction from C. reinhardtii.

16. protochlorophyllide reductase (light-independent), EC 1.3.7.7
   2 ATP + 2 Reduced ferredoxin + 2 H2O + Protochlorophyllide a → 2 ADP + Chlorophyllide a + 2 Oxidized ferredoxin + 2 Phosphate  (chloroplast)
   KEGG R06282
   Note: Kadish et al. characterized protochlorophyllide oxidoreductase in Chlorella vulgaris and many other photosynthetic organisms. Kapoor et al. characterized light-independent protochlorophyllide reductase gene subunit chlL in Chlorella vulgaris. Predicted to be in the chloroplast based on homology model, literature, and subcellular prediction methods. Gene match with C. variabilis. Reaction from C. reinhardtii.

17. pheophorbide demethoxycarbonylase
   3 H+ + Pheophorbide a ⇌ methyl formate + Pyropheophorbide a  (chloroplast)

18. chlorophyll a synthase (geranylgeranyl), EC 2.5.1.62
   Chlorophyllide a + Geranylgeranyl diphosphate → geranylgeranyl-Chlorophyllide a + H+ + Diphosphate  (thylakoid)
   Genes: XM_002949088.1
   Note: No references. Predicted to be in the thylakoid lumen based on homology model. Gene match with C. variabilis. Reaction from C. reinhardtii.

19. geranylgeranyl-chlorophyllide a reductase, EC 1.3.1.-
   geranylgeranyl-Chlorophyllide a + 3 H+ + 3 NADPH → Chlorophyll a + 3 NADP+  (thylakoid)
   Genes: maker_Scaffold_458-augustus-gene-0.118
   Note: No references. Takes place on thylakoid lumen based on homology model and subcellular prediction. Gene match with C. variabilis. Reaction from C. reinhardtii.

20. chlorophyll a demetalase
   Chlorophyll a + H+ ⇌ Magnesium + Pheophytin a  (thylakoid)
   KEGG R08584

21. chlorophyll a epimerase
   Chlorophyll a ⇌ Chlorophyll a'  (thylakoid)
   Genes: (genemark_Scaffold_1402-abinit-gene-0.4 and maker_Scaffold_325-augustus-gene-0.210 and maker_Scaffold_1369-augustus-gene-0.47) or (genemark_Scaffold_1402-abinit-gene-0.4 and maker_Scaffold_325-augustus-gene-0.210 and maker_Scaffold_97-augustus-gene-0.123)
   Note: No references. May be missing subunit genes. Part of Photosystem II, and thus takes place on thylakoid lumen. Gene match with C. variabilis. Reaction from C. reinhardtii.

22. chlorophyll a synthase (phytyl), EC 2.5.1.62
   Chlorophyllide a + Phytyl diphosphate → Chlorophyll a + H+ + Diphosphate  (thylakoid)
   Genes: XM_002949088.1
   KEGG R06284
   Note: No references. Predicted to be in the thylakoid lumen based on homology model. Gene match with C. variabilis. Reaction from C. reinhardtii.

23. chlorophyll b synthase (geranylgeranyl), EC 2.5.1.62
   Chlorophyllide b + Geranylgeranyl diphosphate → geranylgeranyl-Chlorophyllide b + H+ + Diphosphate  (thylakoid)
   Genes: XM_002949088.1
   Note: No references. Predicted to be in the thylakoid lumen based on homology model. Gene match with C. variabilis. Reaction from C. reinhardtii.

24. geranylgeranyl-chlorophyllide b reductase, EC 1.3.1.-
   geranylgeranyl-Chlorophyllide b + 3 H+ + 3 NADPH → Chlorophyll b + 3 NADP+  (thylakoid)
   Genes: maker_Scaffold_458-augustus-gene-0.118
   Note: No references. Takes place on thylakoid lumen based on homology model and subcellular prediction. Gene match with C. variabilis. Reaction from C. reinhardtii.

25. chlorophyll b synthase (phytyl), EC 2.5.1.62
   Chlorophyllide b + Phytyl diphosphate → Chlorophyll b + H+ + Diphosphate  (thylakoid)
   Genes: XM_002949088.1
   Note: No references. Predicted to be in the thylakoid lumen based on homology model. Gene match with C. variabilis. Reaction from C. reinhardtii.

26. heme c ligase (mitochondria), EC 4.4.1.17
   Apocytochrome c + 2 H+ + Protoheme ⇌ Cytochrome c  (mitochondria)
   Genes: maker_Scaffold_1313-augustus-gene-0.74
   KEGG R02480
   Note: No references. Takes place on mitochondria based on homology model and subcellular prediction methods. Gene match with C. variabilis. Reaction from C. reinhardtii.

27. heme o synthase (mitochondria), EC 2.5.1.10
   trans,trans-Farnesyl diphosphate + H+ + H2O + Protoheme → Heme O + Diphosphate  (mitochondria)
   Genes: genemark_Scaffold_952-abinit-gene-0.12
   KEGG R07411
   Note: No references. Takes place on mitochondria based on homology model and neighboring reactions. Gene match with C. variabilis. Reaction from C. reinhardtii.

28. heme a synthase (mitochondria), EC 1.-.-.-
   Heme O + O2 → H2O + Heme A  (mitochondria)
   Genes: maker_Scaffold_470-augustus-gene-0.42
   KEGG R07412
   Note: No references. Takes place on mitochondria based on homology model. Gene match with C. variabilis. Reaction from C. reinhardtii.

29. apoferritin Fe3-loading reaction (spontaneous)
   Apoferritin + Fe3+ → Transferrin[Fe(III)]2  (chloroplast)
   KEGG R04155
   Note: No references. No gene matches. Predicted to be spontaneous reaction in the chloroplast. Reaction from C. reinhardtii.

30. transferrin[Fe(II)]2:NAD+ oxidoreductase, EC 1.16.1.2
   H+ + NADH + Transferrin[Fe(III)]2 ⇌ NAD+ + Transferrin[Fe(II)]2  (chloroplast)
   Genes: (maker_Scaffold_230-augustus-gene-0.75) or (genemark_Scaffold_36-abinit-gene-0.3)
   KEGG R04123
   Note: No references. Takes place on chloroplast based on homology model. Gene match with C. variabilis. Reaction from C. reinhardtii.

31. release of Fe(II) from transferrin
   Transferrin[Fe(II)]2 → Apotransferrin + Fe2+  (chloroplast)
   KEGG R04124
   Note: No references. No gene matches. Predicted to be spontaneous reaction in the chloroplast. Reaction from C. reinhardtii.

32. ferrochelatase, EC 4.99.1.1
   Fe2+ + Protoporphyrin IX → 2 H+ + Protoheme  (chloroplast)
   Genes: maker_Scaffold_1798-augustus-gene-0.118
   KEGG R00310
   Note: No references. Predicted to be in the chloroplast based on homology model and subcellular prediction methods. Gene match with C. variabilis. Reaction from C. reinhardtii.

33. heme c ligase (chloroplast), EC 4.4.1.17
   Apocytochrome c + 2 H+ + Protoheme ⇌ Cytochrome c  (chloroplast)
   Genes: maker_Scaffold_1313-augustus-gene-0.74
   KEGG R02480
   Note: No references. Takes place on mitochondria based on homology model and subcellular prediction methods. Gene match with C. variabilis. Reaction from C. reinhardtii.

34. ferroxidase, EC 1.16.3.1
   4 Fe2+ + 4 H+ + O2 → 4 Fe3+ + 2 H2O  (chloroplast)
   Genes: genemark_Scaffold_505-abinit-gene-0.18
   KEGG R00078
   Note: No references. Predicted to be in the chloroplast based on homology model. Gene match with C. variabilis. Reaction from C. reinhardtii.

35. coproporphyrinogen I oxidase
   Coproporphyrinogen I + 3 NADP+ ⇌ Coproporphyrin I + 3 H+ + 3 NADPH  (chloroplast)
   KEGG R04973

36. coproporphyrinogen III oxidase
   Coproporphyrinogen III + 3 NADP+ ⇌ Coproporphyrin III + 3 H+ + 3 NADPH  (chloroplast)
   KEGG R04178

37. coproporphyrinogen III oxidase (O2 required), EC 1.3.3.3
   Coproporphyrinogen III + 2 H+ + 2 O2 → 2 CO2 + 2 Hydrogen peroxide + Protoporphyrinogen IX  (chloroplast)
   Genes: (maker_Scaffold_1429-augustus-gene-0.17) or (maker_Scaffold_53-augustus-gene-0.103)
   KEGG R03220
   Note: No references. Predicted to be in the chloroplast based on homology model. Gene match with C. variabilis. Reaction from C. reinhardtii.

38. protoporphyrinogen IX oxidase, EC 1.3.3.4
   3 O2 + Protoporphyrinogen IX → 3 Hydrogen peroxide + Protoporphyrin IX  (chloroplast)
   Genes: maker_Scaffold_371-augustus-gene-0.142
   KEGG R03222
   Note: No references. Predicted to be in the chloroplast based on homology model and subcellular prediction methods. Gene match with C. variabilis. Reaction from C. reinhardtii.

39. glutamate-1-semialdehyde aminotransferase, EC 5.4.3.8
   L-Glutamate 1-semialdehyde ⇌ 5-Amino-4-oxopentanoate + H+  (chloroplast)
   Genes: maker_Scaffold_2123-augustus-gene-0.11
   KEGG R02272
   Note: Avissar and Beale described this pathway in Chlorella vulgaris. Predicted to be in the chloroplast based on homology model, literature, and subcellular prediction methods. Gene match with C. variabilis. Reaction from C. reinhardtii.

40. porphobilinogen synthase, EC 4.2.1.24
   2 5-Amino-4-oxopentanoate + H+ → 2 H2O + Porphobilinogen  (chloroplast)
   Genes: maker_Scaffold_119-augustus-gene-0.94
   KEGG R00036
   Note: Beale described the synthesis of porphobilinogen in Chlorella vulgaris. Predicted to be in the chloroplast based on homology model and subcellular prediction methods. Gene match with C. variabilis. Reaction from C. reinhardtii.

41. porphobilinogen deaminase, EC 2.5.1.61
   H2O + 4 Porphobilinogen ⇌ Hydroxymethylbilane + 4 Ammonium  (chloroplast)
   Genes: maker_Scaffold_1615-augustus-gene-0.55
   KEGG R00084
   Note: No references. Predicted to be in the chloroplast based on homology model and subcellular prediction methods. Gene match with C. variabilis. Reaction from C. reinhardtii.

42. uroporphyrinogen I synthase
   Hydroxymethylbilane → H2O + Uroporphyrinogen I  (chloroplast)
   KEGG R03166
   Note: No references. No gene matches. Predicted to be spontaneous reaction in the chloroplast. Reaction from C. reinhardtii.

43. uroporphyrinogen I reductase
   3 NADP+ + Uroporphyrinogen I ⇌ 3 H+ + 3 NADPH + Uroporphyrin I  (chloroplast)
   KEGG R04971

44. uroporphyrinogen decarboxylase (uroporphyrinogen I), EC 4.1.1.37
   4 H+ + Uroporphyrinogen I → 4 CO2 + Coproporphyrinogen I  (chloroplast)
   Genes: (genemark_Scaffold_1120-abinit-gene-0.23) or (maker_Scaffold_2326-augustus-gene-0.18)
   KEGG R04972
   Note: No references. Predicted to be in the chloroplast based on homology model and subcellular prediction methods. Gene match with C. variabilis. Reaction from C. reinhardtii.

45. uroporphyrinogen III synthase, EC 4.2.1.75
   Hydroxymethylbilane → H2O + Uroporphyrinogen III  (chloroplast)
   Genes: maker_Scaffold_758-augustus-gene-0.38
   KEGG R03165
   Note: No references. Predicted to be in the chloroplast based on homology model and subcellular prediction methods. Gene match with C. variabilis. Reaction from C. reinhardtii.

46. uroporphyrinogen methyltransferase, EC 2.1.1.107
   2 S-Adenosyl-L-methionine + Uroporphyrinogen III → 2 S-Adenosyl-L-homocysteine + dihydrosirohydrochlorin + 2 H+  (chloroplast)
   Genes: maker_Scaffold_1159-augustus-gene-0.67
   KEGG R03194
   Note: No references. Takes place in chloroplast based on homology model. Gene match with C. variabilis. Reaction from C. reinhardtii.

47. uroporphyrinogen III oxidase
   3 NADP+ + Uroporphyrinogen III ⇌ 3 H+ + 3 NADPH + Uroporphyrin III  (chloroplast)
   KEGG R03195
   Note: No references. No gene matches. Predicted to be spontaneous reaction in the chloroplast. Reaction from C. reinhardtii.

48. uroporphyrinogen decarboxylase (uroporphyrinogen III), EC 4.1.1.37
   4 H+ + Uroporphyrinogen III → 4 CO2 + Coproporphyrinogen III  (chloroplast)
   Genes: (genemark_Scaffold_1120-abinit-gene-0.23) or (maker_Scaffold_2326-augustus-gene-0.18)
   KEGG R03197
   Note: No references. Predicted to be in the chloroplast based on homology model and subcellular prediction methods. Gene match with C. variabilis. Reaction from C. reinhardtii.

49. glutamyl-tRNA reductase, EC 1.2.1.70
   L-Glutamyl-tRNA(Glu) + H+ + NADPH → L-Glutamate 1-semialdehyde + NADP+ + tRNA(Glu)  (chloroplast)
   Genes: maker_Scaffold_137-augustus-gene-0.65
   KEGG R04109
   Note: Avissar and Beale described this pathway in Chlorella vulgaris. Predicted to be in the chloroplast based on homology model, literature, and subcellular prediction methods. Gene match with C. variabilis. Reaction from C. reinhardtii.

50. glutamyl-tRNA synthetase, EC 6.1.1.17
   ATP + L-Glutamate + tRNA(Glu) → AMP + L-Glutamyl-tRNA(Glu) + H+ + Diphosphate  (chloroplast)
   Genes: (genemark_Scaffold_874-abinit-gene-0.9) or (genemark_Scaffold_1261-abinit-gene-0.21)
   KEGG R05578
   Note: Avissar and Beale described this pathway in Chlorella vulgaris. Predicted to be in the chloroplast based on homology model and literature. Gene match with C. variabilis. Reaction from C. reinhardtii.